Path2Models BMID000000140394: Glucosinolate biosynthesis
Organism: Heliobacterium modesticaldum (strain ATCC 51547 / Ice1)
3 reactions and 4 genes.
The model assigns no subsystems; reactions are grouped by the KEGG pathway of their KEGG reaction, so a group may be only a fragment of its pathway. Arrows are two-way because the pipeline did not curate directions.

- 3-methyl-2-oxobutanoate + L-glutamate <=> L-valine zwitterion + 2-oxoglutarate in the intracellular. L-Valine:2-oxoglutarate aminotransferase (EC 2.6.1.42, 2.6.1.6), encoded by HM1_1510 or HM1_2487 or MetaCyc_GI46_1503_MONOMER or MetaCyc_GI46_2503_MONOMER.
- 2-oxoglutarate + L-isoleucine zwitterion <=> (S)-3-methyl-2-oxovalerate + L-glutamate in the intracellular. L-Isoleucine:2-oxoglutarate aminotransferase (EC 2.6.1.42, 2.6.1.67), encoded by HM1_1510 or HM1_2487 or MetaCyc_GI46_1503_MONOMER or MetaCyc_GI46_2503_MONOMER.
- 4-methyl-2-oxopentanoate + L-glutamate <=> L-leucine zwitterion + 2-oxoglutarate in the intracellular. L-Leucine:2-oxoglutarate aminotransferase (EC 2.6.1.42, 2.6.1.6, 2.6.1.67), encoded by HM1_1510 or HM1_2487 or MetaCyc_GI46_1503_MONOMER or MetaCyc_GI46_2503_MONOMER.